KBase model GCF_001421015.2: Thiamine metabolism
Organism: Paenibacillus bovis
8 reactions and 8 genes.
The model file names no subsystems; reactions are grouped by the subsystem or pathway that their identifiers have in BiGG, VMH, KEGG or MetaCyc, so a group may be only a fragment of its pathway.

reaction | equation | compartment | EC | gene rule | PMID
glycine oxidase | Glycine -> 3 H+ + Iminoglycine | cytosol | 1.4.3.19 | AR543_RS15305 | -
ATP:thiamine diphosphotransferase | ATP + Thiamin <-> AMP + TPP + H+ | cytosol | 2.7.6.2 | AR543_RS15285 | -
Thiamin hydrolase | H2O + Thiamin <-> H+ + Toxopyrimidine + 4-Methyl-5--2-hydroxyethyl-thiazole | cytosol | 3.5.99.2 | AR543_RS01805 | -
ATP:4-amino-5-hydroxymethyl-2-methylpyrimidine 5-phosphotransferase | ATP + Toxopyrimidine <-> ADP + H+ + 4-Amino-5-phosphomethyl-2-methylpyrimidine | cytosol | 2.7.1.49 | AR543_RS06210 | -
ATP:4-amino-2-methyl-5-phosphomethylpyrimidine phosphotransferase | ATP + H+ + 4-Amino-5-phosphomethyl-2-methylpyrimidine <-> ADP + 4-Amino-2-methyl-5-diphosphomethylpyrimidine | cytosol | 2.7.4.7 | AR543_RS06210 | -
2-methyl-4-amino-5-hydroxymethylpyrimidine-diphosphate:4-methyl-5-(2-phosphoethyl)-thiazole 2-methyl-4-aminopyridine-5-methenyltransferase | 4-Methyl-5--2-phosphoethyl-thiazole + 4-Amino-2-methyl-5-diphosphomethylpyrimidine <-> PPi + Thiamine phosphate | cytosol | 2.5.1.3 | AR543_RS06215 and AR543_RS15310 | -
ATP:4-methyl-5-(2-hydroxyethyl)-thiazole 2-phosphotransferase | ATP + 4-Methyl-5--2-hydroxyethyl-thiazole <-> ADP + H+ + 4-Methyl-5--2-phosphoethyl-thiazole | cytosol | 2.7.1.50 | AR543_RS06205 | -
1-Deoxy-D-xylulose-5-phosphate pyruvate-lyase (carboxylating) | Pyruvate + H+ + Glyceraldehyde3-phosphate -> CO2 + 1-deoxy-D-xylulose5-phosphate | cytosol | 2.2.1.7 | AR543_RS17050 | -